Pyruvate metabolism in Lactobacillus salivarius UCC118
Subsystem of EMBL GEMs Lactobacillus salivarius UCC118, a genome-scale metabolic model of Lactobacillus salivarius UCC118. It holds 9 reactions and 9 genes.
The model file names no subsystems; reactions are grouped by the subsystem or pathway that their identifiers have in BiGG, VMH, KEGG or MetaCyc, so a group may be only a fragment of its pathway.

1. Acetate kinase, EC 2.7.2.15
   Acetate + ATP ⇌ Acetyl phosphate + ADP  (cytosol)
   Genes: YP_536005.1 or YP_536211.1

2. Phosphotransacetylase, EC 2.3.1.8
   Acetyl-CoA + Phosphate ⇌ Acetyl phosphate + CoA  (cytosol)
   Genes: YP_536042.1

3. D-Lactaldehyde NAD+ oxidoreductase (glutathione-formylating)
   Reduced glutathione + D-Lactaldehyde + NAD+ ⇌ H+ + (R)-S-Lactoylglutathione + NADH  (cytosol)

4. D-lactate dehydrogenase, EC 1.1.1.28
   D-Lactate + NAD+ ⇌ H+ + NADH + Pyruvate  (cytosol)
   Genes: YP_535205.1 or YP_536776.1

5. Pyruvate formate lyase, EC 2.3.1.54
   CoA + Pyruvate → Acetyl-CoA + Formate  (cytosol)
   Genes: YP_536763.1 or (YP_536762.1 and YP_536763.1)

6. Acetaldehyde dehydrogenase (acetylating), EC 1.2.1.10
   Acetaldehyde + CoA + NAD+ ⇌ Acetyl-CoA + H+ + NADH  (cytosol)
   Genes: YP_536790.1

7. Acetaldehyde dehydrogenase
   Acetyl-CoA + 2 H+ + 2 NADH → CoA + Ethanol + 2 NAD+  (cytosol)
   Genes: YP_536790.1

8. Alcohol dehydrogenase (ethanol), EC 1.1.1.71
   Ethanol + NAD+ ⇌ Acetaldehyde + H+ + NADH  (cytosol)
   Genes: YP_536790.1

9. Pyruvate Oxidase (2)
   H+ + H2O + 1.5 O2 + Phosphate + Pyruvate → Acetyl phosphate + CO2 + 2 Hydrogen peroxide  (cytosol)
   Genes: YP_534920.1